fatty acid biosynthesis initiation I in an organism or community that the file does not name
Subsystem of agita_genomic (mishakula-group/Dechloromonas_agitata_GSM), a genome-scale metabolic model of an organism or community that the file does not name. It holds 11 reactions and 9 genes.

1. Acetyl-CoA:carbon-dioxide ligase (ADP-forming) (ACCOAC_1), EC 2.1.3.15
   Acetyl-CoA-c0 + Carboxybiotin-carboxyl-carrier protein-c0 → Malonyl-CoA-c0 + Holo-[carboxylase]-c0  (cytosol)
   Genes: NZ_KI912532_1_1892578_1893543 and NZ_KI912532_1_95131_94307
   KEGG R04386; MetaNetX MNXR95220

2. Malonyl-CoA:[acyl-carrier-protein] S-malonyltransferase (MCOATA), EC 2.3.1.39
   Malonyl-CoA-c0 + ACP-c0 → CoA-c0 + Malonyl-acyl-carrierprotein--c0  (cytosol)
   Genes: NZ_KI912532_1_2278586_2280244 or NZ_KI912532_1_2699523_2700380 or NZ_KI912532_1_3248902_3250452 or NZ_KI912532_1_615450_613840
   KEGG R01626; MetaNetX MNXR101421

3. acetyl-CoA:[acyl-carrier-protein] S-acetyltransferase (ACOATA), EC 2.3.1.180
   Acetyl-CoA-c0 + ACP-c0 ⇌ CoA-c0 + Acetyl-ACP-c0  (cytosol)
   Genes: NZ_KI912532_1_2278586_2280244 or NZ_KI912532_1_2698540_2699496 or NZ_KI912532_1_3248902_3250452 or NZ_KI912532_1_615450_613840
   KEGG R01624; MetaNetX MNXR95376

4. Acyl-[acyl-carrier-protein]:malonyl-[acyl-carrier-protein] C-acyltransferase (decarboxylating) (KAS14), EC 2.3.1.179, 2.3.1.41
   H+-c0 + Malonyl-acyl-carrierprotein--c0 + Acetyl-ACP-c0 → CO2-c0 + Acetoacetyl-ACP-c0 + ACP-c0  (cytosol)
   Genes: NZ_KI912532_1_2278586_2280244 or NZ_KI912532_1_2698540_2699496 or NZ_KI912532_1_2701574_2702806 or NZ_KI912532_1_3248902_3250452 or NZ_KI912532_1_615450_613840 or NZ_KI912532_1_937636_936392
   KEGG R04355; MetaNetX MNXR100912

5. Octanoyl-[acyl-carrier protein]:malonyl-[acyl-carrier-protein] C-acyltransferase (decarboxylating) (rxn05343_c0), EC 2.3.1.179, 2.3.1.41
   H+-c0 + Octanoyl-ACP + Malonyl-acyl-carrierprotein--c0 → CO2-c0 + 3-oxodecanoyl-acp-c0 + ACP-c0  (cytosol)
   Genes: NZ_KI912532_1_2278586_2280244 or NZ_KI912532_1_2698540_2699496 or NZ_KI912532_1_2701574_2702806 or NZ_KI912532_1_3248902_3250452 or NZ_KI912532_1_615450_613840 or NZ_KI912532_1_937636_936392
   KEGG R04960; MetaNetX MNXR109251

6. Tetradecanoyl-[acyl-carrier protein]:malonyl-[acyl-carrier-protein] C-acyltransferase (decarboxylating) (rxn05344_c0), EC 2.3.1.179, 2.3.1.41
   H+-c0 + Myristoyl-ACP + Malonyl-acyl-carrierprotein--c0 → CO2-c0 + 3-oxohexadecanoyl-acp-c0 + ACP-c0  (cytosol)
   Genes: NZ_KI912532_1_2278586_2280244 or NZ_KI912532_1_2698540_2699496 or NZ_KI912532_1_2701574_2702806 or NZ_KI912532_1_3248902_3250452 or NZ_KI912532_1_615450_613840 or NZ_KI912532_1_937636_936392
   KEGG R04968; MetaNetX MNXR109257

7. dodecanoyl-[acyl-carrier-protein]:malonyl-[acyl-carrier-protein] C-acyltransferase (decarboxylating) (rxn05345_c0), EC 2.3.1.179, 2.3.1.41
   H+-c0 + Dodecanoyl-ACP + Malonyl-acyl-carrierprotein--c0 → CO2-c0 + 3-oxotetradecanoyl-acp-c0 + ACP-c0  (cytosol)
   Genes: NZ_KI912532_1_2278586_2280244 or NZ_KI912532_1_2698540_2699496 or NZ_KI912532_1_2701574_2702806 or NZ_KI912532_1_3248902_3250452 or NZ_KI912532_1_615450_613840 or NZ_KI912532_1_937636_936392
   KEGG R04726; MetaNetX MNXR109082

8. butyryl-[acyl-carrier protein]:malonyl-[acyl-carrier-protein] C-acyltransferase (decarboxylating) (rxn05346_c0), EC 2.3.1.179, 2.3.1.41
   H+-c0 + Butyryl-ACP + Malonyl-acyl-carrierprotein--c0 → CO2-c0 + 3-Oxohexanoyl-[acp]-c0 + ACP-c0  (cytosol)
   Genes: NZ_KI912532_1_2278586_2280244 or NZ_KI912532_1_2698540_2699496 or NZ_KI912532_1_2701574_2702806 or NZ_KI912532_1_3248902_3250452 or NZ_KI912532_1_615450_613840 or NZ_KI912532_1_937636_936392
   KEGG R04952; MetaNetX MNXR109245

9. Decanoyl-[acyl-carrier protein]:malonyl-[acyl-carrier-protein] C-acyltransferase (decarboxylating) (rxn05348_c0), EC 2.3.1.179, 2.3.1.41
   H+-c0 + Decanoyl-ACP + Malonyl-acyl-carrierprotein--c0 → CO2-c0 + 3-oxododecanoyl-acp-c0 + ACP-c0  (cytosol)
   Genes: NZ_KI912532_1_2278586_2280244 or NZ_KI912532_1_2698540_2699496 or NZ_KI912532_1_2701574_2702806 or NZ_KI912532_1_3248902_3250452 or NZ_KI912532_1_615450_613840 or NZ_KI912532_1_937636_936392
   KEGG R04963; MetaNetX MNXR109254

10. hexanoyl-[acyl-carrier protein]:malonyl-[acyl-carrier-protein] C-acyltransferase (decarboxylating) (rxn05350_c0), EC 2.3.1.179, 2.3.1.41
   H+-c0 + Hexanoyl-ACP + Malonyl-acyl-carrierprotein--c0 → CO2-c0 + 3-oxooctanoyl-acp-c0 + ACP-c0  (cytosol)
   Genes: NZ_KI912532_1_2278586_2280244 or NZ_KI912532_1_2698540_2699496 or NZ_KI912532_1_2701574_2702806 or NZ_KI912532_1_3248902_3250452 or NZ_KI912532_1_615450_613840 or NZ_KI912532_1_937636_936392
   KEGG R04957; MetaNetX MNXR109248

11. Beta-ketoacyl-ACP synthase (KAS15), EC 2.3.1.180
   H+-c0 + Acetyl-CoA-c0 + Malonyl-acyl-carrierprotein--c0 → CO2-c0 + CoA-c0 + Acetoacetyl-ACP-c0  (cytosol)
   Genes: NZ_KI912532_1_2698540_2699496
   KEGG R10707; MetaNetX MNXR100913